Phospholipid Biosynthesis CL(10:0/16:1(9Z)/10:0/16:1(9Z)) (SMP0565766)

Organism: Escherichia coli str. K-12 substr. DH10B
Category: Metabolite Pathway / Metabolic

Summary:
Phospholipids are membrane components in E. coli. The major phospholipids of E. coli are phosphatidylethanolamine, phosphatidylglycerol, and cardiolipin. All phospholipids contain sn-glycerol-3-phosphate esterified with fatty acids at the sn-1 and sn-2 positions. The reaction starts from a glycerone phosphate (dihydroxyacetone phosphate) produced in glycolysis. The glycerone phosphate is transformed into an sn-glycerol 3-phosphate (glycerol 3 phosphate) by NADPH-driven glycerol-3-phosphate dehydrogenase. sn-Glycerol 3-phosphate is transformed to a 1-acyl-sn-glycerol 3-phosphate (lysophosphatidic acid). This can be achieved by an sn-glycerol-3-phosphate acyltransferase that interacts either with a long-chain acyl-CoA or with an acyl-[acp]. The 1-acyl-sn-glycerol 3-phosphate is transformed into a 1,2-diacyl-sn-glycerol 3-phosphate (phosphatidic acid) through a 1-acylglycerol-3-phosphate O-acyltransferase. This compound is then converted into a CPD-diacylglycerol through a CTP phosphatidate cytididyltransferase. CPD-diacylglycerol can be transformed either into an L-1-phosphatidylserine or an L-1-phosphatidylglycerol-phosphate through a phosphatidylserine synthase or a phosphatidylglycerophosphate synthase, respectively. The L-1-phosphatidylserine transforms into L-1-phosphatidylethanolamine through a phosphatidylserine decarboxylase. On the other hand, L-1-phosphatidylglycerol-phosphate gets transformed into an L-1-phosphatidyl-glycerol through a phosphatidylglycerophosphatase. These 2 products combine to produce a cardiolipin and an ethanolamine. The L-1 phosphatidyl-glycerol can also interact with cardiolipin synthase resulting in a glycerol and a cardiolipin.

References:
PMID 8041620, PMID 9278503, PMID 16738553, PMID 10074094, PMID 6251087, PMID 6997313, PMID 1557036, PMID 2995358, PMID 2002065, PMID 9205837, PMID 3042771, PMID 7610040, PMID 3003065, PMID 8195097, PMID 9097040, PMID 2846511, PMID 8940025